A KEGG organism pathway
Organism: Bacillus cereus G9842 (Prokaryotes > Bacteria > Bacilli > Bacillus)
The steps and any description are KEGG's general ones. This genome's genes are matched to them by orthology.

## Genes
mutS (BCG9842_B1431): DNA mismatch repair protein MutS [K03555]
BCG9842_B0576: MutS2 family protein [K07456]
BCG9842_B1760: DNA mismatch repair protein MutS [K07456]
mutL (BCG9842_B1432): DNA mismatch repair protein MutL [K03572]
pcrA (BCG9842_B4969): ATP-dependent DNA helicase PcrA [K03657; EC 5.6.2.4]
BCG9842_B4227: helicase, UvrD/Rep family [K03657; EC 5.6.2.4]
BCG9842_B2469: UvrD/Rep helicase family protein [K03657; EC 5.6.2.4]
BCG9842_B4063: ATP-dependent DNA helicase, UvrD/REP family [K03657; EC 5.6.2.4]
BCG9842_0092: helicase, UvrD/Rep family [K03657; EC 5.6.2.4]
xseA (BCG9842_B0944): exodeoxyribonuclease VII, large subunit [K03601; EC 3.1.11.6]
xseB (BCG9842_B0945): exodeoxyribonuclease VII, small subunit [K03602; EC 3.1.11.6]
recJ (BCG9842_B0707): single-stranded-DNA-specific exonuclease RecJ [K07462; EC 3.1.-.-]
ssb2 (BCG9842_B3142): single-stranded DNA-binding protein [K03111]
ssb1 (BCG9842_B5335): single-stranded DNA-binding protein [K03111]
BCG9842_A0065: single-strand binding protein, putative [K03111]
BCG9842_0242: single-strand binding protein family [K03111]
dnaE_1 (BCG9842_B0523): DNA polymerase III, alpha subunit [K02337; EC 2.7.7.7]
dnaE_2 (BCG9842_A0045): DNA polymerase III, alpha subunit [K02337; EC 2.7.7.7]
polC (BCG9842_B1328): DNA polymerase III, alpha subunit, Gram-positive type [K03763; EC 2.7.7.7]
dnaN2 (BCG9842_B2604): DNA polymerase III, beta subunit [K02338; EC 2.7.7.7]
dnaN1 (BCG9842_B5318): DNA polymerase III, beta subunit [K02338; EC 2.7.7.7]
dnaN (BCG9842_0186): DNA polymerase III, beta subunit [K02338; EC 2.7.7.7]
dnaX (BCG9842_B5294): DNA polymerase III, gamma and tau subunits [K02343; EC 2.7.7.7]
BCG9842_0015: DNA polymerase III subunit gamma/tau [K02343; EC 2.7.7.7]
holA_1 (BCG9842_B0794): DNA polymerase III, delta subunit [K02340; EC 2.7.7.7]
holA_2 (BCG9842_0043): DNA polymerase III, delta subunit [K02340; EC 2.7.7.7]
holB (BCG9842_B5280): DNA polymerase III, delta prime subunit [K02341; EC 2.7.7.7]
BCG9842_0093: DNA polymerase III subunit delta' [K02341; EC 2.7.7.7]
BCG9842_B1597: putative DNA polymerase III, epsilon subunit [K02342; EC 2.7.7.7]
ligA (BCG9842_B4968): DNA ligase, NAD-dependent [K01972; EC 6.5.1.2]
BCG9842_0061: DNA-methyltransferase [K06223; EC 2.1.1.72]

Name of this pathway: Mismatch repair - Bacillus cereus G9842
KEGG pathway bcg03430
Class: Genetic Information Processing > Replication and repair

DNA mismatch repair (MMR) is a highly conserved biological pathway that plays a key role in maintaining genomic stability. MMR corrects DNA mismatches generated during DNA replication, thereby preventing mutations from becoming permanent in dividing cells. MMR also suppresses homologous recombination and was recently shown to play a role in DNA damage signaling. Defects in MMR are associated with genome-wide instability, predisposition to certain types of cancer including HNPCC, resistance to certain chemotherapeutic agents, and abnormalities in meiosis and sterility in mammalian systems. The Escherichia coli MMR pathway has been extensively studied and is well characterized. In E. coli, the mismatch-activated MutS-MutL-ATP complex licenses MutH to incise the nearest unmethylated GATC sequence. UvrD and an exonuclease generate a gap. This gap is filled by pol III and DNA ligase. The GATC sites are then methylated by Dam. Several human MMR proteins have been identified based on their homology to E. coli MMR proteins. These include human homologs of MutS and MutL. Although E. coli MutS and MutL proteins are homodimers, human MutS and MutL homologs are heterodimers. The role of hemimethylated dGATC sites as a signal for strand discrimination is not conserved from E. coli to human. Human MMR is presumed to be nick-directed in vivo, and is thought to discriminate daughter and template strands using a strand-specific nick.
